Biosynthesis of secondary metabolites - Echinicola soli (part 1 of 3)
KEGG pathway echi01110
Organism: Echinicola soli (Prokaryotes > Bacteria > Bacteroidota > Echinicola)
The steps and any description are KEGG's general ones. This genome's genes are matched to them by orthology.
Only part of this genome's gene assignments is listed here.
Class: Pathway map

## Valine/isoleucine biosynthesis, pyruvate => valine / 2-oxobutanoate => isoleucine (module M00019, complete in this genome)
(1) Pyruvate <=> (S)-2-Acetolactate. (S)-2-Acetolactate + CO2 <=> 2 Pyruvate (R00226, EC 2.2.1.6). Catalysed by acetolactate synthase I/II/III large subunit: ilvB (FKX85_09775); acetolactate synthase I/III small subunit: ilvN (FKX85_09780).
(2) (S)-2-Acetolactate <=> 3-Hydroxy-3-methyl-2-oxobutanoic acid (R05071, EC 1.1.1.86). Catalysed by ketol-acid reductoisomerase: ilvC (FKX85_09785).
(3) 3-Hydroxy-3-methyl-2-oxobutanoic acid <=> (R)-2,3-Dihydroxy-3-methylbutanoate. (R)-2,3-Dihydroxy-3-methylbutanoate + NADP+ <=> 3-Hydroxy-3-methyl-2-oxobutanoic acid + NADPH + H+ (R04440, EC 1.1.1.86). Catalysed by ketol-acid reductoisomerase: ilvC.
  Alternative to steps 2-3: (S)-2-Acetolactate => (R)-2,3-Dihydroxy-3-methylbutanoate. (R)-2,3-Dihydroxy-3-methylbutanoate + NADP+ <=> (S)-2-Acetolactate + NADPH + H+ (R04439, EC 1.1.1.86). Catalysed by ketol-acid reductoisomerase: ilvC.
(4) (R)-2,3-Dihydroxy-3-methylbutanoate <=> 3-Methyl-2-oxobutanoic acid. (R)-2,3-Dihydroxy-3-methylbutanoate <=> 3-Methyl-2-oxobutanoic acid + H2O (R04441, EC 4.2.1.9). Catalysed by dihydroxy-acid dehydratase: ilvD (FKX85_09770), ilvD (FKX85_19825).
(5) 3-Methyl-2-oxobutanoic acid <=> L-Valine. L-Valine + 2-Oxoglutarate <=> 3-Methyl-2-oxobutanoic acid + L-Glutamate (R01214, EC 2.6.1.42). Catalysed by branched-chain amino acid aminotransferase: FKX85_00045, FKX85_07765, FKX85_10470.
(6) New starting compound: 2-Oxobutanoate <=> (S)-2-Aceto-2-hydroxybutanoate. Pyruvate + 2-Oxobutanoate <=> (S)-2-Aceto-2-hydroxybutanoate + CO2 (R08648, EC 2.2.1.6). Catalysed by acetolactate synthase I/II/III large subunit: ilvB; acetolactate synthase I/III small subunit: ilvN.
(7) (S)-2-Aceto-2-hydroxybutanoate <=> (R)-3-Hydroxy-3-methyl-2-oxopentanoate (R05069, EC 1.1.1.86). Catalysed by ketol-acid reductoisomerase: ilvC.
(8) (R)-3-Hydroxy-3-methyl-2-oxopentanoate <=> (R)-2,3-Dihydroxy-3-methylpentanoate. (R)-2,3-Dihydroxy-3-methylpentanoate + NADP+ <=> (R)-3-Hydroxy-3-methyl-2-oxopentanoate + NADPH + H+ (R05068, EC 1.1.1.86). Catalysed by ketol-acid reductoisomerase: ilvC.
(9) (R)-2,3-Dihydroxy-3-methylpentanoate <=> (S)-3-Methyl-2-oxopentanoic acid. (R)-2,3-Dihydroxy-3-methylpentanoate <=> (S)-3-Methyl-2-oxopentanoic acid + H2O (R05070, EC 4.2.1.9). Catalysed by dihydroxy-acid dehydratase: ilvD.
(10) (S)-3-Methyl-2-oxopentanoic acid <=> L-Isoleucine. L-Isoleucine + 2-Oxoglutarate <=> (S)-3-Methyl-2-oxopentanoic acid + L-Glutamate (R02199, EC 2.6.1.42). Catalysed by branched-chain amino acid aminotransferase: FKX85_00045, FKX85_07765, FKX85_10470.

## Histidine biosynthesis, PRPP => histidine (module M00026, complete in this genome)
(1) 5-Phospho-alpha-D-ribose 1-diphosphate <=> 1-(5-Phospho-D-ribosyl)-ATP. 1-(5-Phospho-D-ribosyl)-ATP + Diphosphate <=> ATP + 5-Phospho-alpha-D-ribose 1-diphosphate (R01071, EC 2.4.2.17). Catalysed by ATP phosphoribosyltransferase: FKX85_11735.
(2) 1-(5-Phospho-D-ribosyl)-ATP <=> Phosphoribosyl-AMP. 1-(5-Phospho-D-ribosyl)-ATP + H2O <=> Phosphoribosyl-AMP + Diphosphate (R04035, EC 3.6.1.31). Catalysed by phosphoribosyl-AMP cyclohydrolase / phosphoribosyl-ATP pyrophosphohydrolase: FKX85_12035.
(3) Phosphoribosyl-AMP <=> 5-(5-Phospho-D-ribosylaminoformimino)-1-(5-phosphoribosyl)-imidazole-4-carboxamide. Phosphoribosyl-AMP + H2O <=> 5-(5-Phospho-D-ribosylaminoformimino)-1-(5-phosphoribosyl)-imidazole-4-carboxamide (R04037, EC 3.5.4.19). Catalysed by phosphoribosyl-AMP cyclohydrolase / phosphoribosyl-ATP pyrophosphohydrolase: FKX85_12035.
(4) 5-(5-Phospho-D-ribosylaminoformimino)-1-(5-phosphoribosyl)-imidazole-4-carboxamide <=> N-(5'-Phospho-D-1'-ribulosylformimino)-5-amino-1-(5''-phospho-D-ribosyl)-4-imidazolecarboxamide (R04640, EC 5.3.1.16). Catalysed by phosphoribosylformimino-5-aminoimidazole carboxamide ribotide isomerase: FKX85_06085, hisA (FKX85_12025).
(5) N-(5'-Phospho-D-1'-ribulosylformimino)-5-amino-1-(5''-phospho-D-ribosyl)-4-imidazolecarboxamide <=> D-erythro-1-(Imidazol-4-yl)glycerol 3-phosphate. N-(5'-Phospho-D-1'-ribulosylformimino)-5-amino-1-(5''-phospho-D-ribosyl)-4-imidazolecarboxamide + L-Glutamine <=> D-erythro-1-(Imidazol-4-yl)glycerol 3-phosphate + 1-(5'-Phosphoribosyl)-5-amino-4-imidazolecarboxamide + L-Glutamate (R04558, EC 4.3.2.10). Catalysed by imidazole glycerol-phosphate synthase subunit HisF: hisF (FKX85_12030); imidazole glycerol-phosphate synthase subunit HisH: hisH (FKX85_12020).
(6) D-erythro-1-(Imidazol-4-yl)glycerol 3-phosphate <=> 3-(Imidazol-4-yl)-2-oxopropyl phosphate. D-erythro-1-(Imidazol-4-yl)glycerol 3-phosphate <=> 3-(Imidazol-4-yl)-2-oxopropyl phosphate + H2O (R03457, EC 4.2.1.19). Catalysed by imidazoleglycerol-phosphate dehydratase / histidinol-phosphatase: hisB (FKX85_11720).
(7) 3-(Imidazol-4-yl)-2-oxopropyl phosphate <=> L-Histidinol phosphate. L-Histidinol phosphate + 2-Oxoglutarate <=> 3-(Imidazol-4-yl)-2-oxopropyl phosphate + L-Glutamate (R03243, EC 2.6.1.9). Catalysed by histidinol-phosphate aminotransferase: hisC (FKX85_11725).
(8) L-Histidinol phosphate <=> L-Histidinol. L-Histidinol phosphate + H2O <=> L-Histidinol + Orthophosphate (R03013, EC 3.1.3.15). Catalysed by imidazoleglycerol-phosphate dehydratase / histidinol-phosphatase: hisB.
(9) L-Histidinol <=> L-Histidinal. L-Histidinol + NAD+ <=> L-Histidinal + NADH + H+ (R03012, EC 1.1.1.23). Catalysed by histidinol dehydrogenase: hisD (FKX85_11730).
(10) L-Histidinal <=> L-Histidine. L-Histidinal + H2O + NAD+ <=> L-Histidine + NADH + H+ (R01163, EC 1.1.1.23). Catalysed by histidinol dehydrogenase: hisD.

## Heme biosynthesis, plants and bacteria, glutamate => heme (module M00121, complete in this genome)
(1) L-Glutamate <=> L-Glutamyl-tRNA(Glu). tRNA(Glu) + L-Glutamate + ATP <=> L-Glutamyl-tRNA(Glu) + Diphosphate + AMP (R05578, EC 6.1.1.17). Catalysed by glutamyl-tRNA synthetase: FKX85_03745.
(2) L-Glutamyl-tRNA(Glu) <=> (S)-4-Amino-5-oxopentanoate. L-Glutamyl-tRNA(Glu) + NADPH + H+ <=> (S)-4-Amino-5-oxopentanoate + tRNA(Glu) + NADP+ (R04109, EC 1.2.1.70). Catalysed by glutamyl-tRNA reductase: FKX85_00640, hemA (FKX85_11740).
(3) (S)-4-Amino-5-oxopentanoate <=> 5-Aminolevulinate. 5-Aminolevulinate <=> (S)-4-Amino-5-oxopentanoate (R02272, EC 5.4.3.8). Catalysed by glutamate-1-semialdehyde 2,1-aminomutase: hemL (FKX85_00720).
(4) 5-Aminolevulinate <=> Porphobilinogen. 2 5-Aminolevulinate <=> Porphobilinogen + 2 H2O (R00036, EC 4.2.1.24). Catalysed by porphobilinogen synthase: hemB (FKX85_02550).
(5) Porphobilinogen <=> Hydroxymethylbilane. 4 Porphobilinogen + H2O <=> Hydroxymethylbilane + 4 Ammonia (R00084, EC 2.5.1.61). Catalysed by hydroxymethylbilane synthase: hemC (FKX85_08455).
(6) Hydroxymethylbilane <=> Uroporphyrinogen III. Hydroxymethylbilane <=> Uroporphyrinogen III + H2O (R03165, EC 4.2.1.75). Catalysed by uroporphyrinogen-III synthase: FKX85_02810.
(7) Uroporphyrinogen III <=> Coproporphyrinogen III. Uroporphyrinogen III <=> Coproporphyrinogen III + 4 CO2 (R03197, EC 4.1.1.37). Catalysed by uroporphyrinogen decarboxylase: hemE (FKX85_08355).
(8) Coproporphyrinogen III <=> Protoporphyrinogen IX. Coproporphyrinogen III + Oxygen <=> Protoporphyrinogen IX + 2 CO2 + 2 H2O (R03220, EC 1.3.3.3). Catalysed by coproporphyrinogen III oxidase: hemF (FKX85_17505).
(9) Protoporphyrinogen IX => Protoporphyrin. Reaction R03222 or R09489 or R12605.
(10) Protoporphyrin <=> Heme. Protoporphyrin + Fe2+ <=> Heme + 2 H+ (R00310, EC 4.98.1.1). Catalysed by protoporphyrin/coproporphyrin ferrochelatase: FKX85_02905.

## Lysine biosynthesis, DAP aminotransferase pathway, aspartate => lysine (module M00527, complete in this genome)
(1) L-Aspartate <=> 4-Phospho-L-aspartate. ATP + L-Aspartate <=> ADP + 4-Phospho-L-aspartate (R00480, EC 2.7.2.4). Catalysed by aspartate kinase: FKX85_04295, FKX85_08910; bifunctional aspartokinase / homoserine dehydrogenase 1: thrA (FKX85_09520).
(2) 4-Phospho-L-aspartate <=> L-Aspartate 4-semialdehyde. L-Aspartate 4-semialdehyde + Orthophosphate + NADP+ <=> 4-Phospho-L-aspartate + NADPH + H+ (R02291, EC 1.2.1.11). Catalysed by aspartate-semialdehyde dehydrogenase: FKX85_03205.
(3) L-Aspartate 4-semialdehyde <=> (2S,4S)-4-Hydroxy-2,3,4,5-tetrahydrodipicolinate. L-Aspartate 4-semialdehyde + Pyruvate <=> (2S,4S)-4-Hydroxy-2,3,4,5-tetrahydrodipicolinate + H2O (R10147, EC 4.3.3.7). Catalysed by 4-hydroxy-tetrahydrodipicolinate synthase: FKX85_05530, FKX85_18585.
(4) (2S,4S)-4-Hydroxy-2,3,4,5-tetrahydrodipicolinate <=> 2,3,4,5-Tetrahydrodipicolinate. 2,3,4,5-Tetrahydrodipicolinate + NAD+ + H2O <=> (2S,4S)-4-Hydroxy-2,3,4,5-tetrahydrodipicolinate + NADH + H+ (R04198, EC 1.17.1.8). Catalysed by 4-hydroxy-tetrahydrodipicolinate reductase: dapB (FKX85_11320). Alternatively: 2,3,4,5-Tetrahydrodipicolinate + NADP+ + H2O <=> (2S,4S)-4-Hydroxy-2,3,4,5-tetrahydrodipicolinate + NADPH + H+ (R04199, EC 1.17.1.8). Catalysed by 4-hydroxy-tetrahydrodipicolinate reductase: dapB.
(5) 2,3,4,5-Tetrahydrodipicolinate <=> LL-2,6-Diaminoheptanedioate. LL-2,6-Diaminoheptanedioate + 2-Oxoglutarate <=> 2,3,4,5-Tetrahydrodipicolinate + L-Glutamate + H2O (R07613, EC 2.6.1.83). Catalysed by LL-diaminopimelate aminotransferase: FKX85_00610.
(6) LL-2,6-Diaminoheptanedioate <=> meso-2,6-Diaminoheptanedioate (R02735, EC 5.1.1.7). Catalysed by diaminopimelate epimerase: FKX85_06830.
(7) meso-2,6-Diaminoheptanedioate <=> L-Lysine. meso-2,6-Diaminoheptanedioate <=> L-Lysine + CO2 (R00451, EC 4.1.1.20). Catalysed by diaminopimelate decarboxylase: lysA (FKX85_03915).

## Tryptophan biosynthesis, chorismate => tryptophan (module M00023, complete in this genome)
(1) Chorismate <=> Anthranilate. Chorismate + Ammonia <=> Anthranilate + Pyruvate + H2O (R00985, EC 4.1.3.27). Catalysed by anthranilate synthase component I: FKX85_11970; anthranilate synthase component II: FKX85_02955, FKX85_11980. Alternatively: Chorismate + L-Glutamine <=> Anthranilate + Pyruvate + L-Glutamate (R00986, EC 4.1.3.27). Catalysed by anthranilate synthase component I: FKX85_11970; anthranilate synthase component II: FKX85_02955, FKX85_11980.
(2) Anthranilate <=> N-(5-Phospho-D-ribosyl)anthranilate. N-(5-Phospho-D-ribosyl)anthranilate + Diphosphate <=> Anthranilate + 5-Phospho-alpha-D-ribose 1-diphosphate (R01073, EC 2.4.2.18). Catalysed by anthranilate phosphoribosyltransferase: trpD (FKX85_11985).
(3) N-(5-Phospho-D-ribosyl)anthranilate <=> 1-(2-Carboxyphenylamino)-1-deoxy-D-ribulose 5-phosphate (R03509, EC 5.3.1.24). Catalysed by phosphoribosylanthranilate isomerase: FKX85_11995.
(4) 1-(2-Carboxyphenylamino)-1-deoxy-D-ribulose 5-phosphate <=> Indoleglycerol phosphate. 1-(2-Carboxyphenylamino)-1-deoxy-D-ribulose 5-phosphate <=> Indoleglycerol phosphate + CO2 + H2O (R03508, EC 4.1.1.48). Catalysed by indole-3-glycerol phosphate synthase: trpC (FKX85_11990).
(5) Indoleglycerol phosphate <=> L-Tryptophan. L-Serine + Indoleglycerol phosphate <=> L-Tryptophan + D-Glyceraldehyde 3-phosphate + H2O (R02722, EC 4.2.1.20). Catalysed by tryptophan synthase alpha chain: FKX85_12005; tryptophan synthase beta chain: trpB (FKX85_12000).

## Threonine biosynthesis, aspartate => homoserine => threonine (module M00018, complete in this genome)
(1) L-Aspartate <=> 4-Phospho-L-aspartate. Reaction R00480 (FKX85_04295, FKX85_08910, thrA), as in step 1 of module M00527.
(2) 4-Phospho-L-aspartate <=> L-Aspartate 4-semialdehyde. Reaction R02291 (FKX85_03205), as in step 2 of module M00527.
(3) L-Aspartate 4-semialdehyde <=> L-Homoserine. L-Homoserine + NAD+ <=> L-Aspartate 4-semialdehyde + NADH + H+ (R01773, EC 1.1.1.3). Catalysed by homoserine dehydrogenase: FKX85_17145; bifunctional aspartokinase / homoserine dehydrogenase 1: thrA. Alternatively: L-Homoserine + NADP+ <=> L-Aspartate 4-semialdehyde + NADPH + H+ (R01775, EC 1.1.1.3). Catalysed by homoserine dehydrogenase: FKX85_17145; bifunctional aspartokinase / homoserine dehydrogenase 1: thrA.
(4) L-Homoserine <=> O-Phospho-L-homoserine. ATP + L-Homoserine <=> ADP + O-Phospho-L-homoserine (R01771, EC 2.7.1.39). Catalysed by homoserine kinase: FKX85_09525.
(5) O-Phospho-L-homoserine <=> L-Threonine. O-Phospho-L-homoserine + H2O <=> L-Threonine + Orthophosphate (R01466, EC 4.2.3.1). Catalysed by threonine synthase: thrC (FKX85_09530).

## Lycopene biosynthesis, geranylgeranyl-PP => lycopene (module M00097, complete in this genome)
(1) Geranylgeranyl diphosphate <=> Prephytoene diphosphate. 2 Geranylgeranyl diphosphate <=> Diphosphate + Prephytoene diphosphate (R02065, EC 2.5.1.32). Catalysed by 15-cis-phytoene synthase: FKX85_07070.
(2) Prephytoene diphosphate <=> 15-cis-Phytoene. Prephytoene diphosphate <=> Diphosphate + 15-cis-Phytoene (R04218, EC 2.5.1.32). Catalysed by 15-cis-phytoene synthase: FKX85_07070.
(3) 15-cis-Phytoene <=> 15,9'-dicis-Phytofluene. Reaction R09653.
(4) 15,9'-dicis-Phytofluene <=> 9,15,9'-tricis-zeta-Carotene. Reaction R09654.
(5) 9,15,9'-tricis-zeta-Carotene <=> 9,9'-dicis-zeta-Carotene. Reaction R09655.
(6) 9,9'-dicis-zeta-Carotene <=> 7,9,9'-tricis-Neurosporene. Reaction R09656.
(7) 7,9,9'-tricis-Neurosporene <=> 7,9,7',9'-tetracis-Lycopene. Reaction R09658.
(8) 7,9,7',9'-tetracis-Lycopene <=> Lycopene. Reaction R07512.
(9) From the product of step 2: 15-cis-Phytoene <=> all-trans-Phytofluene. 15-cis-Phytoene + Acceptor <=> all-trans-Phytofluene + Reduced acceptor (R09692, EC 1.3.99.28, 1.3.99.29, 1.3.99.31). Catalysed by phytoene desaturase: crtI (FKX85_07065).
(10) all-trans-Phytofluene <=> all-trans-zeta-Carotene. all-trans-Phytofluene + Acceptor <=> all-trans-zeta-Carotene + Reduced acceptor (R04787, EC 1.3.99.28, 1.3.99.29, 1.3.99.31). Catalysed by phytoene desaturase: crtI.
(11) all-trans-zeta-Carotene <=> all-trans-Neurosporene. all-trans-zeta-Carotene + Reduced acceptor + Oxygen <=> all-trans-Neurosporene + 2 H2O + Acceptor (R04798, EC 1.3.99.26, 1.3.99.28, 1.3.99.31). Catalysed by phytoene desaturase: crtI.
(12) all-trans-Neurosporene <=> Lycopene. all-trans-Neurosporene + Reduced acceptor + Oxygen <=> Lycopene + Acceptor + 2 H2O (R04800, EC 1.3.99.26, 1.3.99.31). Catalysed by phytoene desaturase: crtI.

## Pantothenate biosynthesis, valine/L-aspartate => pantothenate (module M00119, complete in this genome)
(1) L-Valine <=> 3-Methyl-2-oxobutanoic acid. Reaction R01214 (FKX85_00045, FKX85_07765, FKX85_10470), as in step 5 of module M00019.
(2) 3-Methyl-2-oxobutanoic acid <=> 2-Dehydropantoate. 5,10-Methylenetetrahydrofolate + 3-Methyl-2-oxobutanoic acid + H2O <=> Tetrahydrofolate + 2-Dehydropantoate (R01226, EC 2.1.2.11). Catalysed by 3-methyl-2-oxobutanoate hydroxymethyltransferase: panB (FKX85_08955).
(3) 2-Dehydropantoate <=> (R)-Pantoate. (R)-Pantoate + NADP+ <=> 2-Dehydropantoate + NADPH + H+ (R02472, EC 1.1.1.169). Catalysed by 2-dehydropantoate 2-reductase: FKX85_07650.
(4) New starting compound: L-Aspartate <=> beta-Alanine. L-Aspartate <=> beta-Alanine + CO2 (R00489, EC 4.1.1.11). Catalysed by aspartate 1-decarboxylase: FKX85_07285; tyrosine decarboxylase / aspartate 1-decarboxylase: FKX85_04605.
(5) (R)-Pantoate + beta-Alanine <=> Pantothenate. ATP + (R)-Pantoate + beta-Alanine <=> AMP + Diphosphate + Pantothenate (R02473, EC 6.3.2.1). Catalysed by pantoate--beta-alanine ligase: FKX85_07280.

## Leucine biosynthesis, 2-oxoisovalerate => 2-oxoisocaproate (module M00432, complete in this genome)
(1) 3-Methyl-2-oxobutanoic acid + Acetyl-CoA <=> alpha-Isopropylmalate. alpha-Isopropylmalate + CoA <=> Acetyl-CoA + 3-Methyl-2-oxobutanoic acid + H2O (R01213, EC 2.3.3.13). Catalysed by 2-isopropylmalate synthase: FKX85_18035.
(2) alpha-Isopropylmalate <=> (2R,3S)-3-Isopropylmalate. alpha-Isopropylmalate <=> 2-Isopropylmaleate + H2O (R03968, EC 4.2.1.33). Catalysed by 3-isopropylmalate/(R)-2-methylmalate dehydratase large subunit: leuC (FKX85_09790); 3-isopropylmalate/(R)-2-methylmalate dehydratase small subunit: leuD (FKX85_09795). Then: (2R,3S)-3-Isopropylmalate <=> 2-Isopropylmaleate + H2O (R04001, EC 4.2.1.33). Catalysed by 3-isopropylmalate/(R)-2-methylmalate dehydratase large subunit: leuC; 3-isopropylmalate/(R)-2-methylmalate dehydratase small subunit: leuD.
(3) (2R,3S)-3-Isopropylmalate => 4-Methyl-2-oxopentanoate. (2R,3S)-3-Isopropylmalate + NAD+ <=> (2S)-2-Isopropyl-3-oxosuccinate + NADH + H+ (R04426, EC 1.1.1.85). Catalysed by 3-isopropylmalate dehydrogenase: leuB (FKX85_09805). Then: 4-Methyl-2-oxopentanoate + CO2 <=> (2S)-2-Isopropyl-3-oxosuccinate (R01652). Non-enzymatic.

## dTDP-L-Rha biosynthesis, Glc-1P => dTDP-L-Rha (module M00793, complete in this genome)
(1) D-Glucose 1-phosphate <=> dTDP-glucose. dTTP + D-Glucose 1-phosphate <=> Diphosphate + dTDP-glucose (R02328, EC 2.7.7.24). Catalysed by glucose-1-phosphate thymidylyltransferase: rfbA (FKX85_11150).
(2) dTDP-glucose <=> dTDP-4-oxo-6-deoxy-D-glucose. dTDP-glucose <=> dTDP-4-oxo-6-deoxy-D-glucose + H2O (R06513, EC 4.2.1.46). Catalysed by dTDP-glucose 4,6-dehydratase: rfbB (FKX85_11000).
(3) dTDP-4-oxo-6-deoxy-D-glucose <=> dTDP-4-dehydro-beta-L-rhamnose (R06514, EC 5.1.3.13). Catalysed by dTDP-4-dehydrorhamnose 3,5-epimerase: rfbC (FKX85_04570).
(4) dTDP-4-dehydro-beta-L-rhamnose <=> dTDP-L-rhamnose. dTDP-L-rhamnose + NADP+ <=> dTDP-4-dehydro-beta-L-rhamnose + NADPH + H+ (R02777, EC 1.1.1.133). Catalysed by dTDP-4-dehydrorhamnose reductase: FKX85_08465.

## Astaxanthin biosynthesis, beta-carotene => astaxanthin (module M01044, complete in this genome)
(1) beta-Carotene <=> Echinenone. beta-Carotene + 2 Reduced acceptor + 2 Oxygen <=> Echinenone + 2 Acceptor + 3 H2O (R05345, EC 1.14.99.63). Catalysed by beta-carotene/zeaxanthin 4-ketolase: FKX85_07085.
(2) Echinenone <=> Canthaxanthin. Echinenone + 2 Reduced acceptor + 2 Oxygen <=> Canthaxanthin + 2 Acceptor + 3 H2O (R07563, EC 1.14.99.63). Catalysed by beta-carotene/zeaxanthin 4-ketolase: FKX85_07085.
(3) Canthaxanthin <=> Phoenicoxanthin. Canthaxanthin + 2 Reduced ferredoxin + H+ + Oxygen <=> Phoenicoxanthin + 2 Oxidized ferredoxin + H2O (R07568, EC 1.14.15.24). Catalysed by beta-carotene 3-hydroxylase: FKX85_04095.
(4) Phoenicoxanthin <=> Astaxanthin. Phoenicoxanthin + 2 Reduced ferredoxin + H+ + Oxygen <=> Astaxanthin + 2 Oxidized ferredoxin + H2O (R07572, EC 1.14.15.24). Catalysed by beta-carotene 3-hydroxylase: FKX85_04095.

## Riboflavin biosynthesis, plants and bacteria, GTP => riboflavin/FMN/FAD (module M00125, partly present)
(1) GTP <=> 2,5-Diamino-6-(5-phospho-D-ribosylamino)pyrimidin-4(3H)-one. GTP + 4 H2O <=> Formate + 2,5-Diamino-6-(5-phospho-D-ribosylamino)pyrimidin-4(3H)-one + 2 Orthophosphate (R00425, EC 3.5.4.25). Catalysed by 3,4-dihydroxy 2-butanone 4-phosphate synthase / GTP cyclohydrolase II: FKX85_16540.
(2) 2,5-Diamino-6-(5-phospho-D-ribosylamino)pyrimidin-4(3H)-one <=> 5-Amino-6-(5'-phosphoribosylamino)uracil. 2,5-Diamino-6-(5-phospho-D-ribosylamino)pyrimidin-4(3H)-one + H2O <=> 5-Amino-6-(5'-phosphoribosylamino)uracil + Ammonia (R03459, EC 3.5.4.26). Catalysed by diaminohydroxyphosphoribosylaminopyrimidine deaminase / 5-amino-6-(5-phosphoribosylamino)uracil reductase: ribD (FKX85_06275).
(3) 5-Amino-6-(5'-phosphoribosylamino)uracil <=> 5-Amino-6-(5'-phospho-D-ribitylamino)uracil. 5-Amino-6-(5'-phospho-D-ribitylamino)uracil + NADP+ <=> 5-Amino-6-(5'-phosphoribosylamino)uracil + NADPH + H+ (R03458, EC 1.1.1.193). Catalysed by diaminohydroxyphosphoribosylaminopyrimidine deaminase / 5-amino-6-(5-phosphoribosylamino)uracil reductase: ribD.
(4) 5-Amino-6-(5'-phospho-D-ribitylamino)uracil <=> 5-Amino-6-(1-D-ribitylamino)uracil. Reaction R07280.
(5) New starting compound: D-Ribulose 5-phosphate <=> L-3,4-Dihydroxybutan-2-one 4-phosphate. D-Ribulose 5-phosphate <=> L-3,4-Dihydroxybutan-2-one 4-phosphate + Formate (R07281, EC 4.1.99.12). Catalysed by 3,4-dihydroxy 2-butanone 4-phosphate synthase / GTP cyclohydrolase II: FKX85_16540.
(6) 5-Amino-6-(1-D-ribitylamino)uracil + L-3,4-Dihydroxybutan-2-one 4-phosphate <=> 6,7-Dimethyl-8-(D-ribityl)lumazine. 5-Amino-6-(1-D-ribitylamino)uracil + L-3,4-Dihydroxybutan-2-one 4-phosphate <=> 6,7-Dimethyl-8-(D-ribityl)lumazine + 2 H2O + Orthophosphate (R04457, EC 2.5.1.78). Catalysed by 6,7-dimethyl-8-ribityllumazine synthase: FKX85_04290.
(7) 6,7-Dimethyl-8-(D-ribityl)lumazine <=> Riboflavin. 2 6,7-Dimethyl-8-(D-ribityl)lumazine <=> Riboflavin + 5-Amino-6-(1-D-ribitylamino)uracil (R00066, EC 2.5.1.9). Catalysed by riboflavin synthase: FKX85_17515.
(8) Riboflavin <=> FMN. ATP + Riboflavin <=> ADP + FMN (R00549, EC 2.7.1.26). Catalysed by riboflavin kinase / FMN adenylyltransferase: FKX85_17180.
(9) FMN <=> FAD. ATP + FMN <=> Diphosphate + FAD (R00161, EC 2.7.7.2). Catalysed by riboflavin kinase / FMN adenylyltransferase: FKX85_17180.

## Menaquinone biosynthesis, chorismate (+ polyprenyl-PP) => menaquinol (module M00116, partly present)
(1) Chorismate <=> Isochorismate (R01717, EC 5.4.4.2). Catalysed by isochorismate synthase: FKX85_11075.
(2) Isochorismate <=> 2-Succinyl-5-enolpyruvyl-6-hydroxy-3-cyclohexene-1-carboxylate. Isochorismate + 2-Oxoglutarate <=> 2-Succinyl-5-enolpyruvyl-6-hydroxy-3-cyclohexene-1-carboxylate + CO2 (R08165, EC 2.2.1.9). Catalysed by 2-succinyl-5-enolpyruvyl-6-hydroxy-3-cyclohexene-1-carboxylate synthase: menD (FKX85_11070), menD (FKX85_20385).
(3) 2-Succinyl-5-enolpyruvyl-6-hydroxy-3-cyclohexene-1-carboxylate <=> (1R,6R)-6-Hydroxy-2-succinylcyclohexa-2,4-diene-1-carboxylate. Reaction R08166.
(4) (1R,6R)-6-Hydroxy-2-succinylcyclohexa-2,4-diene-1-carboxylate <=> 2-Succinylbenzoate. 2-Succinylbenzoate + H2O <=> (1R,6R)-6-Hydroxy-2-succinylcyclohexa-2,4-diene-1-carboxylate (R04031, EC 4.2.1.113). Catalysed by o-succinylbenzoate synthase: FKX85_17605.
(5) 2-Succinylbenzoate <=> 2-Succinylbenzoyl-CoA. ATP + 2-Succinylbenzoate + CoA <=> AMP + Diphosphate + 2-Succinylbenzoyl-CoA (R04030, EC 6.2.1.26). Catalysed by o-succinylbenzoate---CoA ligase: FKX85_11040.
(6) 2-Succinylbenzoyl-CoA <=> 1,4-Dihydroxy-2-naphthoyl-CoA. 2-Succinylbenzoyl-CoA <=> 1,4-Dihydroxy-2-naphthoyl-CoA + H2O (R07263, EC 4.1.3.36). Catalysed by naphthoate synthase: FKX85_11045.
(7) 1,4-Dihydroxy-2-naphthoyl-CoA <=> 1,4-Dihydroxy-2-naphthoate. 1,4-Dihydroxy-2-naphthoyl-CoA + H2O <=> 1,4-Dihydroxy-2-naphthoate + CoA (R07262, EC 3.1.2.28). Catalysed by 1,4-dihydroxy-2-naphthoyl-CoA hydrolase: FKX85_11080.
(8) 1,4-Dihydroxy-2-naphthoate + all-trans-Polyprenyl diphosphate <=> Demethylmenaquinol. all-trans-Polyprenyl diphosphate + 1,4-Dihydroxy-2-naphthoate <=> Demethylmenaquinol + Diphosphate + CO2 (R10757, EC 2.5.1.74). Catalysed by 1,4-dihydroxy-2-naphthoate polyprenyltransferase: FKX85_11755.
(9) Demethylmenaquinol <=> Menaquinol. Demethylmenaquinol + S-Adenosyl-L-methionine <=> Menaquinol + S-Adenosyl-L-homocysteine (R09736, EC 2.1.1.163). Catalysed by demethylmenaquinone methyltransferase / 2-methoxy-6-polyprenyl-1,4-benzoquinol methylase: ubiE (FKX85_08885).

## C5 isoprenoid biosynthesis, non-mevalonate pathway (module M00096, partly present)
(1) D-Glyceraldehyde 3-phosphate + Pyruvate <=> 1-Deoxy-D-xylulose 5-phosphate. Pyruvate + D-Glyceraldehyde 3-phosphate <=> 1-Deoxy-D-xylulose 5-phosphate + CO2 (R05636, EC 2.2.1.7). Catalysed by 1-deoxy-D-xylulose-5-phosphate synthase: FKX85_06030.
(2) 1-Deoxy-D-xylulose 5-phosphate <=> 2-C-Methyl-D-erythritol 4-phosphate. 2-C-Methyl-D-erythritol 4-phosphate + NADP+ <=> 1-Deoxy-D-xylulose 5-phosphate + NADPH + H+ (R05688, EC 1.1.1.267). Catalysed by 1-deoxy-D-xylulose-5-phosphate reductoisomerase: FKX85_21300.
(3) 2-C-Methyl-D-erythritol 4-phosphate <=> 4-(Cytidine 5'-diphospho)-2-C-methyl-D-erythritol. 2-C-Methyl-D-erythritol 4-phosphate + CTP <=> 4-(Cytidine 5'-diphospho)-2-C-methyl-D-erythritol + Diphosphate (R05633, EC 2.7.7.60). Catalysed by 2-C-methyl-D-erythritol 4-phosphate cytidylyltransferase: FKX85_00175.
(4) 4-(Cytidine 5'-diphospho)-2-C-methyl-D-erythritol <=> 2-Phospho-4-(cytidine 5'-diphospho)-2-C-methyl-D-erythritol. 4-(Cytidine 5'-diphospho)-2-C-methyl-D-erythritol + ATP <=> 2-Phospho-4-(cytidine 5'-diphospho)-2-C-methyl-D-erythritol + ADP (R05634, EC 2.7.1.148). Catalysed by 4-diphosphocytidyl-2-C-methyl-D-erythritol kinase: FKX85_09765.
(5) 2-Phospho-4-(cytidine 5'-diphospho)-2-C-methyl-D-erythritol <=> 2-C-Methyl-D-erythritol 2,4-cyclodiphosphate. 2-Phospho-4-(cytidine 5'-diphospho)-2-C-methyl-D-erythritol <=> 2-C-Methyl-D-erythritol 2,4-cyclodiphosphate + CMP (R05637, EC 4.6.1.12). Catalysed by 2-C-methyl-D-erythritol 2,4-cyclodiphosphate synthase: FKX85_07185.
(6) 2-C-Methyl-D-erythritol 2,4-cyclodiphosphate <=> 1-Hydroxy-2-methyl-2-butenyl 4-diphosphate. 2-C-Methyl-D-erythritol 2,4-cyclodiphosphate + 2 Reduced ferredoxin <=> 1-Hydroxy-2-methyl-2-butenyl 4-diphosphate + H2O + 2 Oxidized ferredoxin (R08689, EC 1.17.7.1). Catalysed by (E)-4-hydroxy-3-methylbut-2-enyl-diphosphate synthase: ispG (FKX85_10115). Alternatively: 1-Hydroxy-2-methyl-2-butenyl 4-diphosphate + H2O + Oxidized flavodoxin <=> 2-C-Methyl-D-erythritol 2,4-cyclodiphosphate + Reduced flavodoxin (R10859, EC 1.17.7.3). Catalysed by (E)-4-hydroxy-3-methylbut-2-enyl-diphosphate synthase: ispG.
(7) 1-Hydroxy-2-methyl-2-butenyl 4-diphosphate <=> Isopentenyl diphosphate. 1-Hydroxy-2-methyl-2-butenyl 4-diphosphate + 2 Reduced ferredoxin + 2 H+ <=> Isopentenyl diphosphate + 2 Oxidized ferredoxin + H2O (R05884, EC 1.17.7.4). Catalysed by 4-hydroxy-3-methylbut-2-en-1-yl diphosphate reductase: FKX85_07080, FKX85_09585.
